Nitrogen metabolism in Achromobacter xylosoxidans
Subsystem of Achromobacter xylosoxidans GCF_002192705.1 (cristalzucsd/Achromobacter_xylosoxidans), a genome-scale metabolic model of Achromobacter xylosoxidans. It holds 12 reactions and 11 genes.
The model file names no subsystems; reactions are grouped by the subsystem or pathway that their identifiers have in BiGG, VMH, KEGG or MetaCyc, so a group may be only a fragment of its pathway.

1. Phenethylamine oxidase (PEAMNOpp), EC 1.4.3.4, 1.4.3.22, 1.4.3.21, 1.4.3.6
   Phenethylamine + H2O + O2 -> Ammonium + Phenylacetaldehyde + Hydrogen peroxide  (periplasm)

2. Nitrate reductase (Ubiquinol-8) (NO3R1bpp)
   H2O [periplasm] + Nitrite [periplasm] + Ubiquinone-8 [cytoplasm] <-> Ubiquinol-8 [cytoplasm] + Nitrate [periplasm]

3. Formamidase (FORA), EC 3.5.1.49
   H2O + Formamide -> Ammonium + Formate  (cytoplasm)
   Genes: G_WP_088158214__46__1 [WP_088158214.1]

4. Carbamate kinase (CBMKr), EC 2.7.2.2
   Ammonium + ATP + CO2 <-> 2 H+ + ADP + Carbamoyl phosphate  (cytoplasm)
   Genes: G_WP_256943037__46__1 [WP_256943037.1]

5. Allantoate amidinohydrolase (ALLTAMH2)
   2 H+ + H2O + Allantoate -> Ammonium + S-ureidoglycine + CO2  (cytoplasm)
   Genes: G_WP_088157393__46__1 [WP_088157393.1]

6. Ureidoglycine aminohydrolase (UGCIAMH)
   H2O + S-ureidoglycine -> Ammonium + (-)-Ureidoglycolate  (cytoplasm)

7. Ureidoglycolate hydrolase (UGLYCH), EC 3.5.3.19, 3.5.1.116
   2 H+ + H2O + (-)-Ureidoglycolate -> Glyoxylate + 2 Ammonium + CO2  (cytoplasm)

8. Nitric oxide dioxygenase (NODOx), EC 1.14.12.17
   2 O2 + 2 Nitric oxide + NADH -> H+ + NAD+ + 2 Nitrate  (cytoplasm)
   Genes: G_WP_088139759__46__1 [WP_088139759.1]

9. Nitric oxide dioxygenase (NODOy), EC 1.14.12.17
   2 O2 + 2 Nitric oxide + NADPH -> H+ + NADP+ + 2 Nitrate  (cytoplasm)
   Genes: G_WP_088139759__46__1 [WP_088139759.1]

10. Urea carboxylase (UREASE), EC 6.3.4.6
   Urea + ATP + Bicarbonate <-> H+ + ADP + Phosphate + Allophanate  (cytoplasm)
   Genes: G_WP_088154394__46__1 [WP_088154394.1]

11. Allophanate hydrolase (ALPHNH), EC 3.5.1.54
   3 H+ + H2O + Allophanate <-> 2 Ammonium + 2 CO2  (cytoplasm)
   Genes: ((G_WP_088156782__46__1 [WP_088156782.1] or G_WP_088142095__46__1 [WP_088142095.1]) and (G_WP_088142096__46__1 [WP_088142096.1] or G_WP_088156784__46__1 [WP_088156784.1])) or G_WP_088157186__46__1 [WP_088157186.1]

12. Oxamate transcarbamoylase (OXAMTC), EC 2.1.3.5
   Phosphate + Oxalureate -> Oxamate + Carbamoyl phosphate  (cytoplasm)
   Genes: G_WP_256943086__46__1 [WP_256943086.1]

Genes: G_WP_088158214__46__1, G_WP_256943037__46__1, G_WP_088157393__46__1, G_WP_088139759__46__1, G_WP_088156782__46__1, G_WP_088142095__46__1, G_WP_088142096__46__1, G_WP_088156784__46__1, G_WP_088157186__46__1, G_WP_088154394__46__1, G_WP_256943086__46__1